Latilactobacillus_curvatus_ELA204033_testmultiplegenomes (TheMEMOLab/SalmonMicrobialGenomeAtlas_SMGA): CoA synthesis
Organism: Latilactobacillus curvatus
9 reactions and 6 genes.

1. acyl-carrier protein synthase, EC 2.7.8.7
   apoprotein + Coenzyme A -> acyl carrier protein + proton + adenosine 3,5-bismonophosphate(4-)  (cytosol)
   Genes: Latilactobacillus_curvatus_ELA204033__testmultiplegenomes.RAST.CDS.1415

2. 2 dehydropantoate 2 reductase
   2-Dehydropantoate + proton + Nicotinamide adenine dinucleotide phosphate - reduced <-> Nicotinamide adenine dinucleotide phosphate + (R)-Pantoate  (cytosol)
   Genes: Latilactobacillus_curvatus_ELA204033__testmultiplegenomes.RAST.CDS.993

3. Pantothenate Kinase, EC 2.7.1.33
   ATP + (R)-Pantothenate -> D-4-Phosphopantothenate + ADP + proton  (cytosol)
   Genes: Latilactobacillus_curvatus_ELA204033__testmultiplegenomes.RAST.CDS.1855

4. Phosphopantothenate-Cysteine Ligase, EC 6.3.2, 6.3.2.5
   D-4-Phosphopantothenate + ATP + L-cysteine -> N-((R)-4-Phosphopantothenoyl)-L-cysteine + AMP + proton + Diphosphate  (cytosol)
   Genes: Latilactobacillus_curvatus_ELA204033__testmultiplegenomes.RAST.CDS.1497

5. Phosphopantothenoylcysteine Decarboxylase, EC 4.1.1.36
   N-((R)-4-Phosphopantothenoyl)-L-cysteine + proton -> Carbon dioxide + Pantetheine 4-phosphate  (cytosol)
   Genes: Latilactobacillus_curvatus_ELA204033__testmultiplegenomes.RAST.CDS.1497

6. Phosphopantetheine Adenylyltransferase (Ec 2.7.7.3)
   ATP + proton + Pantetheine 4-phosphate -> Dephospho-CoA + Diphosphate  (cytosol)
   Genes: Latilactobacillus_curvatus_ELA204033__testmultiplegenomes.RAST.CDS.852

7. Dephospho Coenzyme A Kinase, EC 2.7.1.24
   ATP + Dephospho-CoA -> ADP + Coenzyme A + proton  (cytosol)
   Genes: Latilactobacillus_curvatus_ELA204033__testmultiplegenomes.RAST.CDS.134

8. ATP:Pantothenate 4-Phosphotransferase
   ATP + pantetheine <-> ADP + proton + Pantetheine 4-phosphate  (cytosol)
   Genes: Latilactobacillus_curvatus_ELA204033__testmultiplegenomes.RAST.CDS.1855

9. (R)-4-Phosphopantothenate:L-Cysteine Ligase Ec:6.3.2.5
   D-4-Phosphopantothenate + CTP + L-cysteine -> N-((R)-4-Phosphopantothenoyl)-L-cysteine + CMP + proton + Diphosphate  (cytosol)
   Genes: Latilactobacillus_curvatus_ELA204033__testmultiplegenomes.RAST.CDS.1497